ArabidopsisJuvenileLeafModel (emilpaulitz/PCM): Flavone and Flavonol biosynthesis
Organism: Arabidopsis thaliana
6 reactions.

reaction | equation | compartment | EC | gene rule | PMID
3'-Phosphoadenylylsulfate:quercetin 3-sulfotransferase | phosphoadenosine-5'-phosphosulfate + Quercetin <=> adenosine 3',5'-bisphosphate + quercetin 3-sulfate + 2 H+ | peroxisome | 2.8.2.25 | - | -
Quercetin-3-sulfate 3'-sulfotransferase | quercetin 3-sulfate + phosphoadenosine-5'-phosphosulfate <=> adenosine 3',5'-bisphosphate + H+ + quercetin-3,3'-bissulfate | peroxisome | 2.8.2.26 | - | -
Quercetin-3,3'-bissulfate 7-sulfotransferase | phosphoadenosine-5'-phosphosulfate + quercetin-3,3'-bissulfate <=> adenosine 3',5'-bisphosphate + quercetin 3,3',7-trissulfate | peroxisome | 2.8.2.28 | - | -
3'-Phosphoadenylylsulfate:quercetin 3-sulfotransferase | Quercetin + phosphoadenosine-5'-phosphosulfate <=> adenosine 3',5'-bisphosphate + quercetin 3-sulfate + 2 H+ | cytoplasm | 2.8.2.25 | - | -
3'-phosphoadenylyl-sulfate:quercetin-3,3'-bissulfate 7-sulfotransferase | quercetin-3,4'-bissulfate + phosphoadenosine-5'-phosphosulfate <=> adenosine 3',5'-bisphosphate + quercetin 3, 7, 4'-trisulphate | cytoplasm | - | - | -
Quercetin-3-sulfate 4'-sulfotransferase | phosphoadenosine-5'-phosphosulfate + quercetin 3-sulfate <=> adenosine 3',5'-bisphosphate + quercetin-3,4'-bissulfate + H+ | cytoplasm | 2.8.2.27 | - | -